EMBL GEMs Marvinbryantia formatexigens DSM 14469, a genome-scale metabolic model of Marvinbryantia formatexigens DSM 14469: subsystems with one or two reactions
The model file names no subsystems; reactions are grouped by the subsystem or pathway that their identifiers have in BiGG, VMH, KEGG or MetaCyc, so a group may be only a fragment of its pathway.

Nucleotides and nucleic acids
- H2O + 3'-cmp => Cytidine + Phosphate in the cytosol. 3  nucleotidase  3  cMP (EC 3.1.3.6), encoded by WP_006863121.1.
- ATP + 2-(Formamido)-N1-(5-phospho-D-ribosyl)acetamidine => ADP + 5-amino-1-(5-phospho-D-ribosyl)imidazole + H+ + Phosphate in the cytosol. Phosphoribosylaminoimidazole synthetase (EC 6.3.3.1), encoded by WP_006862802.1.

Pentose and glucuronate interconversions
- 2 H2O + Alpha-L-Arabinan (3 subunits) => 3 L-Arabinose in the extracellular space. Alpha-N-arabinofuranosidase, encoded by WP_006859813.1.

Nucleotides
- DAMP + DATP <=> 2 DADP in the cytosol. Adenylate kinase (d form), encoded by WP_006862762.1.

Thiamine metabolism
- 5-amino-1-(5-phospho-D-ribosyl)imidazole + 2 H+ => 4-Amino-5-hydroxymethyl-2-methylpyrimidine + Glycolaldehyde + Phosphate in the cytosol. 4 amino 5 hydroxymethyl 2 methylpyrimidine synthetase, encoded by WP_006860821.1.

Tryptophan metabolism
- H2O + NAD+ + Indole 3 acetaldehyde => 2 H+ + NADH + Indole 3 acetate in the cytosol. Aldehyde dehydrogenase (indole-3-acetaldehyde, NAD) (EC 1.2.1.3), encoded by WP_006861193.1.
- 2-Oxoglutarate + L-Tryptophan <=> L-Glutamate + Indolepyruvate in the cytosol. Tryptophan transaminase (EC 2.6.1.27), encoded by WP_006860336.1 or WP_006860743.1.

Phenylalanine, tyrosine and tryptophan biosynthesis
- Chorismate + Ammonium => Anthranilate + H+ + H2O + Pyruvate in the cytosol. Anthranilate synthase 2 (EC 4.1.3.27), encoded by WP_006862979.1 and WP_006862980.1.

ATP-driven transport
- ATP [cytosol] + H2O [cytosol] + L-Arginine [extracellular space] => ADP [cytosol] + L-Arginine [cytosol] + H+ [cytosol] + Phosphate [cytosol]. L-arginine transport via ABC system (EC 3.6.3.21), encoded by WP_006864246.1 and WP_006864428.1 and WP_006864429.1.
- ATP [cytosol] + H2O [cytosol] + Raffinose [extracellular space] => ADP [cytosol] + H+ [cytosol] + Phosphate [cytosol] + Raffinose [cytosol]. Raffinose transport via ABC system (import), no gene assigned.

Aromatic Compound degradation
- ATP + CoA + 4 H+ + Benzoate => AMP + Diphosphate + Benzoyl-CoA in the cytosol. Benzoate CoA ligase (EC 6.2.1.25), no gene assigned.
- CoA + 4 H+ + O-Succinylbenzoyl-CoA <=> Succinyl-CoA + Benzoyl-CoA in the cytosol. Benzoylsuccinyl-CoA thiolase, no gene assigned.

Alternate Carbon and Nitrogen source, Amines and Polyamines Metabolism
- Betaine aldehyde + H2O + NADP+ => Glycine betaine + 2 H+ + NADPH in the cytosol. Betaine-aldehyde dehydrogenase (EC 1.2.1.8), no gene assigned.
- H2O + Choline sulfate => Choline + H+ + Sulfate in the cytosol. CHOLINE-SULFATASE-RXN (EC 3.1.6.6), encoded by WP_006860426.1.

Butanoate metabolism
- NAD+ + R R 2 3 Butanediol <=> H+ + NADH + R Acetoin in the cytosol. R R  butanediol dehydrogenase (EC 1.1.1.4), encoded by WP_006862615.1.
- CO2 + H2O <=> H+ + Bicarbonate in the cytosol. HCO3 equilibration reaction (EC 4.2.1.1), encoded by WP_006863538.1 (can also be spontaneous).

Cellulose Metabolism
- Phosphate + Cellobiose <=> D-Glucose 1-phosphate + D-Glucose in the cytosol. Cellobiose phosphorylase (EC 2.4.1.20), encoded by WP_040782901.1.

Other Amino Acid Metabolism
- Choline + NAD+ => Betaine aldehyde + H+ + NADH in the cytosol. Choline dehydrogenase (EC 1.1.1.1), encoded by WP_006861194.1.

Folate biosynthesis
- Dihydroneopterin => Glycolaldehyde + 2 Amino 4 hydroxy 6 hydroxymethyl 7 8 dihydropteridine in the cytosol. Dihydroneopterin aldolase, encoded by WP_006864234.1.
- 4-Aminobenzoate + 2 Amino 4 hydroxy 6 hydroxymethyl 7 8 dihydropteridine => Dihydropteroate + H2O in the cytosol. Dihydropteroate synthase, encoded by WP_006864233.1.

Polyprenyl Metabolism
- Farnesyl diphosphate + 7 Isopentenyl diphosphate => 7 Diphosphate + All trans Decaprenyl diphosphate in the cytosol. Decaprenyl synthase (EC 2.5.1.91), encoded by WP_006864016.1.
- Isopentenyl diphosphate + All trans Decaprenyl diphosphate => Diphosphate + Undecaprenyl diphosphate in the cytosol. Undecaprenyl-diphosphate synthase, encoded by WP_006864016.1.

Fatty acid activation
- ATP + CoA + Hexadecanoate (n-C16:0) => AMP + Palmitoyl-CoA (n-C16:0CoA) + Diphosphate in the cytosol. Fatty acid  CoA ligase  hexadecanoate (EC 6.2.1.3), encoded by WP_006863594.1.
- ATP + CoA + Octadecanoate (n-C18:0) => AMP + Diphosphate + Stearoyl-CoA (n-C18:0CoA) in the cytosol. Fatty acid  CoA ligase  octadecanoate (EC 6.2.1.3), encoded by WP_006863594.1.

Fatty Acid Metabolism
- ATP + 9 CoA + 7 FAD + 8 H2O + 8 NAD+ + Octadecenoate (n-C18:1) => 9 Acetyl-CoA + AMP + 7 FADH2 + 8 H+ + 8 NADH + Diphosphate in the cytosol. FAO10, no gene assigned.
- ATP + 9 CoA + 8 FAD + 8 H2O + 8 NAD+ + Octadecanoate (n-C18:0) => 9 Acetyl-CoA + AMP + 8 FADH2 + 8 H+ + 8 NADH + Diphosphate in the cytosol. Fatty acid oxidation (octadecanoate), no gene assigned.

Glucan Metabolism
- 3 H2O + Beta-1,3/1,4-glucan (Barley, n=4, Glc beta1->3,4 Glc) => 4 D-Glucose in the cytosol. Glucan hydrolysis by beta-1,4- and beta-1,3 glucosidase, encoded by WP_006860132.1 or WP_006861527.1.
- 5 H2O + Beta-1,3/1,4-glucan (Barley, n=6, Glc beta1->3,4 Glc) => 6 D-Glucose in the cytosol. Glucan hydrolysis by beta-1,4- and beta-1,3 glucosidase, encoded by WP_006860132.1 or WP_006861527.1.

Glyoxylate Metabolism
- ATP + (R)-Glycerate => 3-Phospho-D-glycerate + ADP + H+ in the cytosol. Glycerate kinase (EC 2.7.1.31), encoded by WP_040781426.1.

Putative Transporters
- 3-hydroxycinnamic acid [extracellular space] + H+ [extracellular space] <=> 3-hydroxycinnamic acid [cytosol] + H+ [cytosol]. 3-hydroxycinnamic acid transport via proton symport, reversible, no gene assigned.

Central Metabolism
- Myo-Inositol + NAD+ => H+ + NADH + 2-Inosose in the cytosol. Inositol 2-dehydrogenase (EC 1.1.1.18), encoded by WP_006860761.1 or WP_006862719.1 or WP_040783344.1.
- ATP + Phosphate + Pyruvate => AMP + H+ + Phosphoenolpyruvate + Diphosphate in the cytosol. Pyruvate,phosphate dikinase. (EC 2.7.9.1), encoded by WP_085986985.1.

Channel-type facilitator
- Potassium [cytosol] + H+ [extracellular space] => H+ [cytosol] + Potassium [extracellular space]. Potassium transport out via proton antiport, encoded by WP_006864668.1 or WP_006864670.1 or WP_006864671.1 or WP_006864672.1.

Laminarine Metabolism
- H2O + Laminaribiose => 2 D-Glucose in the cytosol. Laminaribiase, encoded by WP_006860132.1 or WP_006861527.1.

Photosynthesis
- H+ + NADPH + 0.5 O2 => H2O + NADP+ in the cytosol. Mehler reaction (EC 1.6.3.2), encoded by WP_006863871.1.

Nicotinate and nicotinamide metabolism
- H+ + Nicotinate + 5-Phospho-alpha-D-ribose 1-diphosphate => Nicotinate D-ribonucleotide + Diphosphate in the cytosol. NAPRTase (EC 2.4.2.11), encoded by WP_040782860.1.

Biomass and maintenance functions
- ATP + H2O => ADP + H+ + Phosphate in the cytosol. Nucleoside-triphosphatase (ATP) (EC 3.6.4.9), encoded by WP_006862537.1 or WP_006862686.1 or WP_006862992.1 or WP_040784898.1.
- ATP + H2O => ADP + H+ + Phosphate in the cytosol. ATP maintenance requirement (EC 3.6.1.15, 3.6.1.3, 3.6.1.5), spontaneous (no gene).

Nitrite metabolism
- Nitrate + Reduced thioredoxin => H2O + Nitrite + Oxidized thioredoxin in the cytosol. NTRARz, encoded by WP_006860974.1.

Aromatic Acid Breakdown
- Phenylacetic acid [extracellular space] <=> Phenylacetic acid [periplasm]. Phenylacetic acid transport via outer membrane porin, encoded by WP_040785190.1.

TCA cycle
- ATP + Bicarbonate + Pyruvate => ADP + H+ + Oxaloacetate + Phosphate in the cytosol. Pyruvate carboxylase (EC 6.4.1.1), encoded by WP_006860638.1.

Propanoate metabolism
- ATP + Bicarbonate + Propanoyl-CoA => ADP + H+ + (S)-Methylmalonyl-CoA + Phosphate in the cytosol. Propionyl-CoA carboxylase (EC 6.4.1.3), encoded by WP_006864587.1.

Respiration
- ATP + Diphosphate => ADP + Inorganic triphosphate in the cytosol. Polyphosphate kinase, encoded by WP_006860959.1 or WP_006864238.1.
- ATP + Phosphate => ADP + Diphosphate in the cytosol. Polyphosphate kinase, encoded by WP_006860959.1.

Pyridoxine Metabolism
- 2 Hydrogen peroxide + Pyridoxamine => 2 H2O + Ammonium + 0.5 O2 + Pyridoxal in the cytosol. Pyridoxal oxidase (EC 1.4.3.5), no gene assigned.

Raffinose Metabolism
- H2O + Raffinose => D-Fructose + Melibiose in the cytosol. Raffinose hydrolyzing enzyme (EC 3.2.1.26), encoded by WP_006860456.1.

Secondary transporters
- H+ [extracellular space] + D-Sorbitol [extracellular space] => H+ [cytosol] + D-Sorbitol [cytosol]. D sorbitol transport in via proton symport, encoded by WP_040782913.1.

Glycogen and sucrose metabolism
- D-Fructose 6-phosphate + UDPglucose => H+ + Sucrose 6-phosphate + UDP in the cytosol. Sucrose phosphate synthase (EC 2.4.1.14), no gene assigned.

Glyoxylate and dicarboxylate metabolism
- Glyoxylate + L-Serine <=> Glycine + Hydroxypyruvate in the cytosol. Serine-glyoxilate aminotransferase (EC 2.6.1.45), no gene assigned.

Oxidoreduction of electron transfer metabolites
- H+ + NADPH + Succinyl-CoA <=> CoA + NADP+ + Succinic semialdehyde in the cytosol. Succinyl-coA reductase (NADPH) (EC 1.2.1.76), no gene assigned.

SUCC transport
- ATP [cytosol] + H2O [cytosol] + Succinate [extracellular space] => ADP [cytosol] + H+ [cytosol] + Phosphate [cytosol] + Succinate [cytosol]. Succinate transport via ABC system, encoded by WP_006864005.1.

Lipopolysaccharide biosynthesis
- DTDP-L-rhamnose + NADP+ <=> DTDP-4-dehydro-6-deoxy-L-mannose + H+ + NADPH in the cytosol. DTDP-4-dehydrorhamnose reductase (EC 1.1.1.133), encoded by WP_006862270.1.

Oxidative Phosphorylation
- H+ + NADPH + Oxidized thioredoxin => NADP+ + Reduced thioredoxin in the cytosol. Thioredoxin reductase (NADPH) (EC 1.8.1.9), encoded by WP_006860975.1 or WP_006861361.1 or WP_006861366.1.

Aminosugar metabolism
- H2O + UDP-N-acetyl-D-glucosamine => N-Acetyl-D-mannosamine + H+ + UDP in the cytosol. UDP-N-acetyl-D-glucosamine 2-epimerase (Hydrolysis) (EC 5.1.3.7), encoded by WP_006864080.1.